m9-EX_glyc_e5.0-deletion_Ar2Context_Model (extrevaro/e-merlin): genome-scale metabolic model of Escherichia coli str. K-12 substr. MG1655
File m9-EX_glyc_e5.0-deletion_Ar2Context_Model.xml in the GitHub repository extrevaro/e-merlin.

The model has 1431 reactions, 1805 metabolites and 994 genes. Metabolites by compartment: cytosol 1039, periplasm 442, extracellular space 324.
The model file names no subsystems; reactions are grouped by the subsystem or pathway that their identifiers have in BiGG, VMH, KEGG or MetaCyc, so a group may be only a fragment of its pathway.

Subsystems (reactions, genes):
- Transport, Outer Membrane Porin: 270, 7
- Cofactor and Prosthetic Group Biosynthesis: 166, 149
- Alternate Carbon Metabolism: 128, 127
- Transport, Inner Membrane: 113, 132
- Glycerophospholipid metabolism: 102, 16
- Cell Envelope Biosynthesis: 84, 38
- Nucleotide Salvage Pathway: 82, 46
- Inorganic Ion Transport and Metabolism: 45, 55
- Oxidative Phosphorylation: 43, 89
- Lipopolysaccharide Biosynthesis / Recycling: 40, 40
- Membrane Lipid Metabolism: 37, 14
- Exchange and demand reactions: 24, 0
- Arginine and proline metabolism: 22, 28
- Purine and Pyrimidine Biosynthesis: 22, 20
- Tyrosine, Tryptophan, and Phenylalanine Metabolism: 20, 24
- Glycolysis / Gluconeogenesis: 20, 31
- Murein Recycling: 18, 21
- Transport, Outer Membrane: 17, 16
- Threonine and Lysine Metabolism: 17, 19
- Valine, leucine, and isoleucine metabolism: 15, 14
- Nitrogen metabolism: 13, 17
- Pentose phosphate pathway: 12, 15
- Murein Biosynthesis: 12, 10
- Methionine Metabolism: 11, 10
- Cysteine Metabolism: 11, 22
- Citric Acid Cycle: 10, 16
- Histidine metabolism: 10, 9
- Glycine and Serine Metabolism: 10, 13
- Pyruvate metabolism: 9, 22
- Alanine and Aspartate Metabolism: 6, 8
- Anaplerotic Reactions: 6, 8
- Folate Metabolism: 5, 7
- tRNA charging: 5, 4
- Intracellular demand: 4, 0
- Methylglyoxal Metabolism: 4, 7
- Glutamate metabolism: 4, 6
- Glyoxylate Metabolism: 4, 4
- Biomass and maintenance functions: 3, 2
- Reactions with no subsystem: 3, 6
- ROS Detoxification: 2, 4
- Butanoate metabolism: 1, 2
- Selenoamino acid metabolism: 1, 1

Biomass reaction E. coli biomass objective function (iJO1366) - WT - with 53.95 GAM estimate: 0.000223 10-Formyltetrahydrofolate [cytosol] + 0.000223 2-Demethylmenaquinol 8 [cytosol] + 2.5e-05 [2Fe-2S] iron-sulfur cluster [cytosol] + 0.000248 [4Fe-4S] iron-sulfur cluster [cytosol] + 0.000223 5-Methyltetrahydrofolate [cytosol] + 0.000279 Acetyl-CoA [cytosol] + 0.000223 Adenosylcobalamin [cytosol] + 0.499149 L-Alanine [cytosol] + 0.000223 S-Adenosyl-L-methionine [cytosol] + 0.28742 L-Arginine [cytosol] + 0.234232 L-Asparagine [cytosol] + 0.234232 L-Aspartate [cytosol] + 54.12 ATP C10H12N5O13P3 [cytosol] + 0.000116 Bis-molybdopterin guanine dinucleotide [cytosol] + 2e-06 Biotin [cytosol] + 0.004952 Calcium [cytosol] + 0.000223 Chorismate [cytosol] + 0.004952 Chloride [cytosol] + 0.002944 Cardiolipin (tetrahexadecanoyl, n-C16:0) [periplasm] + 0.00229 Cardiolipin (tetrahexadec-9-enoyl, n-C16:1) [periplasm] + 0.00118 Cardiolipin (tetraoctadec-11-enoyl, n-C18:1) [periplasm] + 0.000168 Coenzyme A [cytosol] + 2.4e-05 Co2+ [cytosol] + 0.008151 Core oligosaccharide lipid A [extracellular space] + 0.129799 CTP C9H12N3O14P3 [cytosol] + 0.000674 Copper [cytosol] + 0.088988 L-Cysteine [cytosol] + 0.024805 DATP C10H12N5O12P3 [cytosol] + 0.025612 DCTP C9H12N3O13P3 [cytosol] + 0.025612 DGTP C10H12N5O13P3 [cytosol] + 0.024805 DTTP C10H13N2O14P3 [cytosol] + 0.000223 Enterochelin [cytosol] + 0.000223 Flavin adenine dinucleotide oxidized [cytosol] + 0.006388 Fe2+ [cytosol] + 0.007428 Iron (Fe3+) [cytosol] + 0.255712 L-Glutamine [cytosol] + 0.255712 L-Glutamate [cytosol] + 0.595297 Glycine [cytosol] + 0.154187 Glycogen C6H10O5 [cytosol] + 0.000223 Reduced glutathione [cytosol] + 0.209121 GTP C10H12N5O14P3 [cytosol] + 48.7529 H2O [cytosol] + 0.000223 Heme O C49H56FeN4O5 [cytosol] + 0.092056 L-Histidine [cytosol] + 0.282306 L-Isoleucine [cytosol] + 0.18569 Potassium [cytosol] + 0.437778 L-Leucine [cytosol] + 3e-06 Lipoate (protein bound) [cytosol] + 0.333448 L-Lysine [cytosol] + 3.1e-05 Malonyl CoA C24H33N7O19P3S [cytosol] + 0.149336 L-Methionine [cytosol] + 0.008253 Magnesium [cytosol] + 0.000223 5,10-Methylenetetrahydrofolate [cytosol] + 0.000658 Manganese [cytosol] + 7e-06 Molybdate [cytosol] + 7e-06 Molybdopterin cytosine dinucleotide [cytosol] + 7e-06 Molybdopterin guanine dinucleotide [cytosol] + 0.000223 Menaquinol 8 [cytosol] + 0.001345 Two linked disacharide tripeptide murein units (uncrosslinked, middle of chain) [periplasm] + 0.000605 Two disacharide linked murein units, tripeptide crosslinked tetrapeptide (A2pm->D-ala) (middle of chain) [periplasm] + 0.005381 Two linked disacharide tetrapeptide murein units (uncrosslinked, middle of chain) [periplasm] + 0.005448 Two disacharide linked murein units, tetrapeptide corsslinked tetrapeptide (A2pm->D-ala) (middle of chain) [periplasm] + 0.000673 Three disacharide linked murein units (tetrapeptide crosslinked tetrapeptide (A2pm->D-ala) & tetrapeptide corsslinked tetrapeptide (A2pm->D-ala)) (middle of chain) [periplasm] + 0.001787 Nicotinamide adenine dinucleotide [cytosol] + 4.5e-05 Nicotinamide adenine dinucleotide - reduced [cytosol] + 0.000112 Nicotinamide adenine dinucleotide phosphate [cytosol] + 0.000335 Nicotinamide adenine dinucleotide phosphate - reduced [cytosol] + 0.012379 Ammonium [cytosol] + 0.000307 Nickel [cytosol] + 0.012366 Phosphatidylethanolamine (dihexadecanoyl, n-C16:0) [cytosol] + 0.031798 Phosphatidylethanolamine (dihexadecanoyl, n-C16:0) [periplasm] + 0.009618 Phosphatidylethanolamine (dihexadec-9enoyl, n-C16:1) [cytosol] + 0.024732 Phosphatidylethanolamine (dihexadec-9enoyl, n-C16:1) [periplasm] + 0.004957 Phosphatidylethanolamine (dioctadec-11-enoyl, n-C18:1) [cytosol] + 0.012747 Phosphatidylethanolamine (dioctadec-11-enoyl, n-C18:1) [periplasm] + 0.005707 Phosphatidylglycerol (dihexadecanoyl, n-C16:0) [cytosol] + 0.004892 Phosphatidylglycerol (dihexadecanoyl, n-C16:0) [periplasm] + 0.004439 Phosphatidylglycerol (dihexadec-9-enoyl, n-C16:1) [cytosol] + 0.003805 Phosphatidylglycerol (dihexadec-9-enoyl, n-C16:1) [periplasm] + 0.002288 Phosphatidylglycerol (dioctadec-11-enoyl, n-C18:1) [cytosol] + 0.001961 Phosphatidylglycerol (dioctadec-11-enoyl, n-C18:1) [periplasm] + 0.180021 L-Phenylalanine [cytosol] + 0.000223 Protoheme C34H30FeN4O4 [cytosol] + 0.214798 L-Proline [cytosol] + 0.03327 Putrescine [cytosol] + 0.000223 Pyridoxal 5'-phosphate [cytosol] + 0.000223 Ubiquinol-8 [cytosol] + 0.000223 Riboflavin C17H20N4O6 [cytosol] + 0.209684 L-Serine [cytosol] + 0.000223 Siroheme C42H36FeN4O16 [cytosol] + 0.004126 Sulfate [cytosol] + 0.006744 Spermidine [cytosol] + 9.8e-05 Succinyl-CoA [cytosol] + 0.000223 5,6,7,8-Tetrahydrofolate [cytosol] + 0.000223 Thiamine diphosphate [cytosol] + 0.246506 L-Threonine [cytosol] + 0.055234 L-Tryptophan [cytosol] + 0.133993 L-Tyrosine [cytosol] + 5.5e-05 Undecaprenyl diphosphate [cytosol] + 0.140101 UTP C9H11N2O15P3 [cytosol] + 0.411184 L-Valine [cytosol] + 0.000324 Zinc [cytosol] => 53.95 ADP C10H12N5O10P2 [cytosol] + 53.95 H+ [cytosol] + 53.9459 Phosphate [cytosol] + 0.749831 Diphosphate [cytosol]